acIII-FNE-F8 (celawson87/reverseEcology): genome-scale metabolic model of an organism or community that the file does not name
File acIII-FNE-F8.xml in the GitHub repository celawson87/reverseEcology.

The model has 862 reactions, 970 metabolites and 582 genes. Metabolites by compartment: cytosol 892, extracellular 78.
The model file names no subsystems; reactions are grouped by the subsystem or pathway that their identifiers have in BiGG, VMH, KEGG or MetaCyc, so a group may be only a fragment of its pathway.

Subsystems (reactions, genes):
- Reactions with no subsystem: 257, 110
- Transport: 90, 104
- Purine metabolism: 48, 35
- Pyrimidine metabolism: 34, 28
- Fatty acid biosynthesis: 25, 21
- Arginine and proline metabolism: 24, 26
- Glycine, serine and threonine metabolism: 21, 23
- Fatty acid elongation: 18, 5
- Valine, leucine and isoleucine degradation: 17, 9
- Phenylalanine, tyrosine and tryptophan biosynthesis: 16, 16
- Histidine metabolism: 15, 22
- Alanine, aspartate and glutamate metabolism: 13, 18
- Glycolysis / Gluconeogenesis: 13, 31
- Folate biosynthesis: 12, 8
- Cysteine and methionine metabolism: 11, 13
- Terpenoid backbone biosynthesis: 11, 7
- Nicotinate and nicotinamide metabolism: 11, 12
- Pentose phosphate pathway: 11, 17
- Pantothenate and CoA biosynthesis: 10, 10
- Porphyrin and chlorophyll metabolism: 10, 11
- Pentose and glucuronate interconversions: 9, 17
- Citrate cycle (TCA cycle): 9, 7
- Propanoate metabolism: 9, 9
- Amino sugar and nucleotide sugar metabolism: 8, 8
- Riboflavin metabolism: 8, 5
- Galactose metabolism: 8, 7
- Tyrosine metabolism: 8, 10
- Ubiquinone and other terpenoid-quinone biosynthesis: 7, 8
- Fructose and mannose metabolism: 7, 9
- Valine, leucine and isoleucine biosynthesis: 7, 5
- Glyoxylate and dicarboxylate metabolism: 7, 7
- Streptomycin biosynthesis: 6, 9
- Inositol phosphate metabolism: 6, 6
- Vitamin B6 metabolism: 5, 5
- Glycerolipid metabolism: 4, 14
- Fatty Acid Degradation: 4, 5
- Phenylalanine metabolism: 4, 5
- Glycerophospholipid metabolism: 4, 4
- Methane metabolism: 4, 5
- Pyruvate metabolism: 4, 5
- Lysine biosynthesis: 4, 4
- Starch and sucrose metabolism: 4, 5
- Lysine degradation: 3, 3
- Naphthalene degradation: 3, 3
- Carotenoid biosynthesis: 3, 1
- beta-Alanine metabolism: 3, 3
- Tryptophan metabolism: 3, 3
- One carbon pool by folate: 3, 2
- Taurine and hypotaurine metabolism: 2, 2
- Thiamine metabolism: 2, 2
- Ascorbate and aldarate metabolism: 2, 1
- Peptidoglycan biosynthesis: 2, 4
- D-Alanine metabolism: 2, 5
- Butanoate metabolism: 2, 5
- Glutathione metabolism: 2, 7
- Carbon fixation in photosynthetic organisms: 2, 5
- long-chain fatty acid activation: 2, 3
- aerobic respiration I (cytochrome c): 2, 5
- Lipoic acid metabolism: 1, 1
- Polycyclic aromatic hydrocarbon degradation: 1, 3
- arsenic detoxification (mammals): 1, 1
- D-Glutamine and D-glutamate metabolism: 1, 1
- trehalose biosynthesis I: 1, 1
- superpathway of chorismate metabolism: 1, 1
- TCA cycle VII (acetate-producers): 1, 1
- Aminobenzoate degradation: 1, 1
- Dioxin degradation: 1, 3
- ophiobolin F biosynthesis: 1, 1
- catechol degradation to beta-ketoadipate: 1, 1
- ATP biosynthesis: 1, 5
- sedoheptulose bisphosphate bypass: 1, 1
- Nitrogen metabolism: 1, 2
- Benzoate degradation: 1, 1
- Sulfur metabolism: 1, 1
- enterobacterial common antigen biosynthesis: 1, 1
- Carbon fixation pathways in prokaryotes: 1, 4
- (aminomethyl)phosphonate degradation: 1, 1
- acetoin degradation: 1, 1
- Styrene degradation: 1, 1